# De Novo Triacylglycerol Biosynthesis TG(20:0/i-19:0/a-13:0) (SMP0159977)

Organism: Bos taurus
Category: Metabolite Pathway / Metabolic
Propagated by homology from SMP0034285

## Description
A triglyceride (TG, triacylglycerol, TAG, or triacylglyceride) is an ester derived from glycerol and three fatty acids. Triglycerides are the main constituents of body fat in humans and other animals, as well as vegetable fat. They are also present in the blood to enable the bidirectional transference of adipose fat and blood glucose from the liver, and are a major component of human skin oils. (Wikipedia) De novo biosynthesis of triglycerides is also known as the phosphatidic acid pathway, and it is mainly associated with the liver and adipose tissue. All membrane-localized enzymes are coloured dark green in the image. First, dihydroxyacetone phosphate (or glycerone phosphate) from glycolysis is used by the cytosolic enzyme glycerol-3-phosphate dehydrogenase [NAD(+)] to synthesize sn-glycerol 3-phosphate. Second, the mitochondrial outer membrane enzyme glycerol-3-phosphate acyltransferase esterifies an acyl-group to the sn-1 position of sn-glycerol 3-phosphate to form 1-acyl-sn-glycerol 3-phosphate (lysophosphatidic acid or LPA). The next three steps are localized to the endoplasmic reticulum membrane. The enzyme 1-acyl-sn-glycerol-3-phosphate acyltransferase converts LPA into phosphatidic acid (1,2-diacyl-sn-glycerol 3-phosphate) by esterifying an acyl-group to the sn-2 position of the glycerol backbone. Next, magnesium-dependent phosphatidate phosphatase catalyzes the conversion of phosphatidic acid into diacylglycerol. Last, the enzyme diacylglycerol O-acyltransferase synthesizes triacylglycerol from diacylglycerol and a fatty acyl-CoA.

## Proteins
Glycerol-3-phosphate dehydrogenase [NAD(+)], cytoplasmic (GPD1, Q5EA88)

## Metabolites
Anteisotridecanoyl-CoA; Coenzyme A; DG(20:0/i-19:0/0:0); Dihydroxyacetone phosphate; Eicosanoyl-CoA; Glycerol 3-phosphate; Hydrogen Ion; Isononadecanoyl-CoA; LysoPA(20:0/0:0); NAD; NADH; PA(20:0/i-19:0); Phosphate; TG(20:0/i-19:0/a-13:0); Water

## Reactions among these elements
1. Dihydroxyacetone phosphate + NADH => Glycerol 3-phosphate + NAD; enzyme: Glycerol-3-phosphate dehydrogenase [NAD(+)], cytoplasmic (GPD1)
2. Eicosanoyl-CoA + Glycerol 3-phosphate => Coenzyme A + LysoPA(20:0/0:0); enzyme: Glycerol-3-phosphate acyltransferase (GNPAT)
3. LysoPA(20:0/0:0) + Isononadecanoyl-CoA => Coenzyme A + PA(20:0/i-19:0); enzyme: 1-Acyl-sn-glycerol-3-phosphate acyltransferase (AGPAT1)
4. PA(20:0/i-19:0) + Water => DG(20:0/i-19:0/0:0) + Phosphate; enzyme: Phosphatidate phosphatase
5. DG(20:0/i-19:0/0:0) + Anteisotridecanoyl-CoA => TG(20:0/i-19:0/a-13:0) + Coenzyme A; enzyme: Diacylglycerol O-acyltransferase

## References
PMID 16305752, PMID 16276094, PMID 11860120, PMID 19393038, PMID 11827942, PMID 12077321